Pseudomonas_SEED_model (YongNie-PKU/GSMM-models): Starch and sucrose metabolism
Organism: an organism or community that the file does not name
9 reactions and 7 genes.
The model file names no subsystems; reactions are grouped by the subsystem or pathway that their identifiers have in BiGG, VMH, KEGG or MetaCyc, so a group may be only a fragment of its pathway.

1. Maltose alpha-D-glucosylmutase, EC 5.4.99.16
   Maltose <-> TRHL  (cytosol_0)
   Genes: QKJ35362.1

2. alpha,alpha-Trehalose glucohydrolase, EC 3.2.1.28
   H2O + TRHL <-> 2 D-Glucose  (cytosol_0)
   Genes: QKJ35659.1

3. Amylomaltase (maltotetraose), EC 2.4.1.25, 2.4.1.8, 3.2.1.20
   Maltose + Maltotetraose <-> D-Glucose + Maltopentaose  (cytosol_0)
   Genes: QKJ36199.1

4. Amylomaltase (maltopentaose), EC 2.4.1.25, 2.4.1.8, 3.2.1.20
   Maltose + Maltopentaose <-> D-Glucose + Maltohexaose  (cytosol_0)
   Genes: QKJ36199.1

5. Amylomaltase (maltotriose), EC 2.4.1.25, 2.4.1.8, 3.2.1.20
   Maltose + Amylotriose <-> D-Glucose + Maltotetraose  (cytosol_0)
   Genes: QKJ36199.1

6. cellobiose glucohydrolase, EC 3.2.1.21
   H2O + CELB -> 2 beta-D-Glucose  (cytosol_0)
   Genes: QKJ37300.1

7. CTP alpha D glucose 1 phosphate cytidylyltransferase, EC 2.7.7.33
   CTP + Glucose-1-phosphate <-> PPi + CDP-glucose  (cytosol_0)
   Genes: QKJ37042.1

8. GTP:alpha-D-glucose-1-phosphate guanylyltransferase, EC 2.7.7.34
   GTP + Glucose-1-phosphate <-> PPi + GDP-glucose  (cytosol_0)
   Genes: QKJ34988.1

9. beta-D-Glucose 1-phosphate 1,6-phosphomutase, EC 5.4.2.6
   beta-D-Glucose 1-phosphate <-> beta-D-Glucose 6-phosphate  (cytosol_0)
   Genes: ENSB:5rOzLqYURqNcGlU or ENSB:5rOzLqYURqNcGlU